D-Glutamine and D-glutamate metabolism in Alicycliphilus denitrificans
Subsystem of 179636.0 (lanl/friendlyNets), a genome-scale metabolic model of Alicycliphilus denitrificans. It holds 3 reactions and 3 genes.
The model file names no subsystems; reactions are grouped by the subsystem or pathway that their identifiers have in BiGG, VMH, KEGG or MetaCyc, so a group may be only a fragment of its pathway.

reaction | equation | compartment | EC | gene rule | PMID
UDP-N-acetylmuramate:L-alanine ligase (ADP-forming) | ATP + L-Alanine + UDP-MurNAc => UDP-N-acetylmuramoyl-L-alanine + ADP + Phosphate + H+ | cytosol | 6.3.2.8 | QKD45484.1 | -
UDP-N-acetylmuramoyl-L-alanine:D-glutamate ligase(ADP-forming) | ATP + D-Glutamate + UDP-N-acetylmuramoyl-L-alanine => ADP + Phosphate + H+ + UDP-N-acetylmuramoyl-L-alanyl-D-glutamate | cytosol | 6.3.2.9 | QKD45487.1 | -
glutamate racemase | L-Glutamate <=> D-Glutamate | cytosol | 5.1.1.3 | QKD44573.1 | -

Genes: QKD45484.1, QKD45487.1, QKD44573.1